Organism: Escherichia coli
Category: Metabolic

Summary:
Phospholipids are membrane components in E. coli. The major phospholipids of E. coli are phosphatidylethanolamine, phosphatidylglycerol and cardiolipin. All phospholipids contain sn-glycerol-3-phosphate esterified with fatty acids at the sn-1 and sn-2 positions. The reaction starts from a glycerone phosphate (dihydroxyacetone phosphate) produced in glycolysis. The glycerone phosphate is transformed to a sn-glycerol 3-phosphate (glycerol 3 phosphate) by NADPH driven glycerol-3-phosphate dehydrogenase. Sn-glycerol 3-phosphate is transformed to a 1-acyl-sn-glycerol 3-phosphate(1-oleyl-2-lyso-phosphatidate , 1-palmitoylglycerol 3-phosphate , 1-stearoyl-sn-glycerol 3-phosphate). This can be achieve by a sn-glycerol-3-phosphate 1-0-acyltransferase that interacts either with a long-chain acyl-CoA or with an acyl-[acp]. The 1-acyl-sn-glycerol 3-phosphate is transformed into a 1,2-diacyl-sn-glycerol 3-phosphate through a 1-acylglycerol-3-phosphate O-acyltransferase. This compound is then converted into a CPD-diacylglycerol through a CTP (phosphatidate cytididyltransferase. CPD-diacylglycerol can be transformed either to a L-1-phosphatidylserine or a L-1-phosphatidylglycerol-phosphate through a phosphatidylserine synthase or a phosphatidylglycerophosphate synthase respectively. The L-1-phosphatidylserine transforms into L-1-phosphatidylethanolamine through a phosphatidylserine decarboxylase, o the other hand L-1-phosphatidylglycerol-phosphate gets transformed into a L-1-phosphatidyl-glycerol through a phosphatidylglycerophosphatase. These 2 products combines produce a cardiolipin and a ethanolamine. The L-1 phosphatidyl-glycerol can also interact with cardiolipin synthase resulting in a glycerol and a cardiolipin.

References:
PMID 26443744

Pathway: Phospholipid Biosynthesis CL(14:1(9Z)/14:1(9Z)/16:0/20:0) (PW759858)